One subsystem of iMb5G_B1 (SBRG/bigg_models_data), a genome-scale metabolic model of an organism or community that the file does not name: 5 reactions and 1 gene.

1. ump kinase, EC 2.7.4.14, 2.7.4.22
   ATP + UMP <-> ADP + UDP  (cytoplasm)

2. nucleoside-diphosphate kinase (atp:udp), EC 2.7.4.6
   ATP + UDP <-> ADP + UTP  (cytoplasm)

3. ctp synthase (glutamine), EC 6.3.4.2
   H2O + ATP + UTP + L-glutamine -> 2 H+ + phosphate + ADP + L-glutamate + CTP  (cytoplasm)
   Genes: METBU_RS0102010

4. nucleoside-diphosphate kinase (atp:cdp), EC 2.7.4.6
   ATP + CDP <-> ADP + CTP  (cytoplasm)

5. cytidylate kinase (cmp), EC 2.7.4.14, 2.7.4.25
   ATP + CMP <-> ADP + CDP  (cytoplasm)

Subsystem: UTP and CTP de novo biosynthesis